Urea cycle in Salmonella enterica subsp enterica serovar Agona str 07 O 05
Subsystem of AGORA2 Salmonella enterica subsp enterica serovar Agona str 07 O 05, a genome-scale metabolic model of Salmonella enterica subsp enterica serovar Agona str 07 O 05, version 2.01. It holds 9 reactions and 21 genes.

- Acetyl-CoA + L-glutamate => N-acetyl-L-glutamate(2-) + Coenzyme A + proton in the cytosol. N-acetylglutamate synthase (EC 2.3.1.1), encoded by 1265611.3.189_1.peg.
- N(2)-acetyl-L-ornithine + Water <=> Acetate + Ornithine in the cytosol. Acetylornithine deacetylase, reversible (EC 3.5.1.14, 3.5.1.16), encoded by 1265611.3.1243.peg or 1265611.3.2846_10.peg or 1265611.3.615.peg.
- L-arginine + Glycine <=> guanidinoacetic acid + Ornithine in the cytosol. Glycine Amidinotransferase, Cytosolic (EC 2.1.4.1), encoded by WP_000130175.1 or SA07_RS24465 or SA07_RS11940 or SA07_RS22150.
- Carbamoyl phosphate + Ornithine <=> L-citrulline + proton + hydrogenphosphate in the cytosol. ornithine carbamoyltransferase (EC 2.1.3.3), encoded by 1265611.3.4559_21.peg or 1265611.3.4565_21.peg.
- proton + Ornithine => Carbon dioxide + Putrescine in the cytosol. Ornithine Decarboxylase (EC 4.1.1.17), encoded by (SA07_RS08650 or WP_000839737.1 or SA07_RS16005 or WP_001292402.1) or (WP_000056587.1 or WP_000132306.1 or SA07_RS08165 or SA07_RS14220).
- S-Adenosylmethioninamine + Putrescine => 5-Methylthioadenosine + proton + Spermidine in the cytosol. Spermidine Synthase (EC 2.5.1.16), encoded by SA07_RS26660.
- 2-acetamido-5-oxopentanoate + Nicotinamide adenine dinucleotide phosphate + hydrogenphosphate <=> N-acetyl-L-gamma-glutamyl phosphate(3-) + proton + Nicotinamide adenine dinucleotide phosphate - reduced in the cytosol. N-acetyl-g-glutamyl-phosphate reductase (EC 1.2.1.38), encoded by 1265611.3.3317.peg.
- L-arginine + Water => Ornithine + Urea in the cytosol. Arginase (EC 3.5.3.1), encoded by WP_071596686.1.
- L-Glutamate 5-semialdehyde => 1-Pyrroline-5-carboxylate + Water + proton in the cytosol. L-Glutamate 5-Semialdehyde Dehydratase (Spontaneous), no gene assigned.